# Biosynthesis of amino acids - Halopseudomonas phragmitis
KEGG pathway ppha01230
Organism: Halopseudomonas phragmitis (Prokaryotes > Bacteria > other Gammaproteobacteria > Halopseudomonas)
Derived from the reference map by orthology, which does not show that the pathway is active here.
Only part of this genome's gene assignments is listed here.
Class: Pathway map

Cysteine biosynthesis, serine => cysteine (module M00021, complete in this genome):
(1) L-Serine => O-Acetyl-L-serine. L-Serine + Acetyl-CoA <=> O-Acetyl-L-serine + CoA (R00586, EC 2.3.1.30). Catalysed by serine O-acetyltransferase: BVH74_08045.
(2) O-Acetyl-L-serine + Hydrogen sulfide => L-Cysteine. O-Acetyl-L-serine + Hydrogen sulfide <=> L-Cysteine + Acetate (R00897, EC 2.5.1.47). Catalysed by cysteine synthase: BVH74_14550.

Further reactions:
Pyruvate => (S)-2-Acetolactate. (S)-2-Acetolactate + CO2 <=> 2 Pyruvate (R00226, EC 2.2.1.6). Catalysed by acetolactate synthase I/II/III large subunit: BVH74_01755.
2-Oxobutanoate => (S)-2-Aceto-2-hydroxybutanoate. Pyruvate + 2-Oxobutanoate <=> (S)-2-Aceto-2-hydroxybutanoate + CO2 (R08648, EC 2.2.1.6). Catalysed by acetolactate synthase I/II/III large subunit: BVH74_01755.
L-Aspartate => 4-Phospho-L-aspartate. ATP + L-Aspartate <=> ADP + 4-Phospho-L-aspartate (R00480, EC 2.7.2.4). Catalysed by aspartate kinase: BVH74_10325.
L-Homoserine => O-Phospho-L-homoserine. ATP + L-Homoserine <=> ADP + O-Phospho-L-homoserine (R01771, EC 2.7.1.39). Catalysed by phosphoserine / homoserine phosphotransferase: BVH74_11965.
Phosphoenolpyruvate + D-Erythrose 4-phosphate => 2-Dehydro-3-deoxy-D-arabino-heptonate 7-phosphate. Phosphoenolpyruvate + D-Erythrose 4-phosphate + H2O <=> 2-Dehydro-3-deoxy-D-arabino-heptonate 7-phosphate + Orthophosphate (R01826, EC 2.5.1.54). Catalysed by 3-deoxy-7-phosphoheptulonate synthase: BVH74_11320, BVH74_11940.
5-O-(1-Carboxyvinyl)-3-phosphoshikimate => Chorismate. 5-O-(1-Carboxyvinyl)-3-phosphoshikimate <=> Chorismate + Orthophosphate (R01714, EC 4.2.3.5). Catalysed by chorismate synthase: BVH74_14800.
Glycerone phosphate <=> D-Glyceraldehyde 3-phosphate. D-Glyceraldehyde 3-phosphate <=> Glycerone phosphate (R01015, EC 5.3.1.1). Catalysed by triosephosphate isomerase (TIM): BVH74_02110.
3-Phospho-D-glycerate <=> 2-Phospho-D-glycerate. 2-Phospho-D-glycerate <=> 3-Phospho-D-glycerate (R01518, EC 5.4.2.12). Catalysed by 2,3-bisphosphoglycerate-independent phosphoglycerate mutase: BVH74_06455.
1-(2-Carboxyphenylamino)-1-deoxy-D-ribulose 5-phosphate => Indoleglycerol phosphate. 1-(2-Carboxyphenylamino)-1-deoxy-D-ribulose 5-phosphate <=> Indoleglycerol phosphate + CO2 + H2O (R03508, EC 4.1.1.48). Catalysed by indole-3-glycerol phosphate synthase: trpC (BVH74_06975).
Indoleglycerol phosphate => L-Tryptophan. L-Serine + Indoleglycerol phosphate <=> L-Tryptophan + D-Glyceraldehyde 3-phosphate + H2O (R02722, EC 4.2.1.20). Catalysed by tryptophan synthase alpha chain: BVH74_14705.
Homoisocitrate => 2-Oxoadipate. Homoisocitrate + NAD+ <=> 2-Oxoadipate + CO2 + NADH + H+ (R01934, EC 1.1.1.87). Catalysed by homoisocitrate dehydrogenase: BVH74_01680.
D-Fructose 6-phosphate <=> D-Fructose 1,6-bisphosphate. ATP + D-Fructose 6-phosphate <=> ADP + D-Fructose 1,6-bisphosphate (R00756, EC 2.7.1.11). Catalysed by ATP-dependent phosphofructokinase / diphosphate-dependent phosphofructokinase: BVH74_09090.
O-Phospho-L-serine => L-Serine. O-Phospho-L-serine + H2O <=> L-Serine + Orthophosphate (R00582, EC 3.1.3.3). Catalysed by phosphoserine / homoserine phosphotransferase: BVH74_11965.
Phenylpyruvate => L-Phenylalanine. L-Phenylalanine + 2-Oxoglutarate <=> Phenylpyruvate + L-Glutamate (R00694, EC 2.6.1.1, 2.6.1.57). Catalysed by aspartate aminotransferase: BVH74_08605; aromatic-amino-acid transaminase: BVH74_14455.
3-(4-Hydroxyphenyl)pyruvate => L-Tyrosine. L-Tyrosine + 2-Oxoglutarate <=> 3-(4-Hydroxyphenyl)pyruvate + L-Glutamate (R00734, EC 2.6.1.1, 2.6.1.57). Catalysed by aspartate aminotransferase: BVH74_08605; aromatic-amino-acid transaminase: BVH74_14455.
Prephenate => L-Arogenate. Oxaloacetate + L-Arogenate <=> L-Aspartate + Prephenate (R01731, EC 2.6.1.57). Catalysed by aromatic-amino-acid transaminase: BVH74_14455.
1-(5-Phospho-D-ribosyl)-ATP => Phosphoribosyl-AMP. 1-(5-Phospho-D-ribosyl)-ATP + H2O <=> Phosphoribosyl-AMP + Diphosphate (R04035, EC 3.6.1.31). Catalysed by phosphoribosyl-ATP pyrophosphohydrolase: BVH74_03670.
Phosphoribosyl-AMP => 5-(5-Phospho-D-ribosylaminoformimino)-1-(5-phosphoribosyl)-imidazole-4-carboxamide. Phosphoribosyl-AMP + H2O <=> 5-(5-Phospho-D-ribosylaminoformimino)-1-(5-phosphoribosyl)-imidazole-4-carboxamide (R04037, EC 3.5.4.19). Catalysed by phosphoribosyl-AMP cyclohydrolase: hisI (BVH74_03665).
N-(5'-Phospho-D-1'-ribulosylformimino)-5-amino-1-(5''-phospho-D-ribosyl)-4-imidazolecarboxamide => D-erythro-1-(Imidazol-4-yl)glycerol 3-phosphate. N-(5'-Phospho-D-1'-ribulosylformimino)-5-amino-1-(5''-phospho-D-ribosyl)-4-imidazolecarboxamide + L-Glutamine <=> D-erythro-1-(Imidazol-4-yl)glycerol 3-phosphate + 1-(5'-Phosphoribosyl)-5-amino-4-imidazolecarboxamide + L-Glutamate (R04558, EC 4.3.2.10). Catalysed by imidazole glycerol-phosphate synthase subunit HisH: BVH74_06485.
L-Histidinol phosphate => L-Histidinol. L-Histidinol phosphate + H2O <=> L-Histidinol + Orthophosphate (R03013, EC 3.1.3.15). Catalysed by histidinol-phosphatase: BVH74_06610.
L-Aspartate 4-semialdehyde => L-2,4-Diaminobutanoate. L-Glutamate + L-Aspartate 4-semialdehyde <=> 2-Oxoglutarate + L-2,4-Diaminobutanoate (R06977, EC 2.6.1.76). Catalysed by diaminobutyrate-2-oxoglutarate transaminase: BVH74_09810.
3-Methyl-2-oxobutanoic acid => alpha-Isopropylmalate. alpha-Isopropylmalate + CoA <=> Acetyl-CoA + 3-Methyl-2-oxobutanoic acid + H2O (R01213, EC 2.3.3.13). Catalysed by 2-isopropylmalate synthase: BVH74_08100.
L-Aspartate <=> Oxaloacetate. L-Aspartate + 2-Oxoglutarate <=> Oxaloacetate + L-Glutamate (R00355, EC 2.6.1.1). Catalysed by aspartate aminotransferase: BVH74_08605.
L-Glutamate => L-Glutamine. ATP + L-Glutamate + Ammonia <=> ADP + Orthophosphate + L-Glutamine (R00253, EC 6.3.1.2). Catalysed by glutamine synthetase: BVH74_01815, BVH74_14275.
Glycine <=> L-Serine. 5,10-Methylenetetrahydrofolate + Glycine + H2O <=> Tetrahydrofolate + L-Serine (R00945, EC 2.1.2.1). Catalysed by glycine hydroxymethyltransferase: glyA (BVH74_00640).
2-Oxoglutarate <=> L-Glutamate. L-Alanine + 2-Oxoglutarate <=> Pyruvate + L-Glutamate (R00258, EC 2.6.1.2). Catalysed by alanine-synthesizing transaminase: BVH74_11520.
O-Phospho-L-serine => L-Cysteine. O-Phospho-L-serine + Hydrogen sulfide <=> L-Cysteine + Orthophosphate (R07274, EC 2.5.1.47). Catalysed by cysteine synthase: BVH74_14550.
L-Histidinol => L-Histidine. L-Histidinol + 2 NAD+ + H2O <=> L-Histidine + 2 NADH + 2 H+ (R01158, EC 1.1.1.23). Catalysed by histidinol dehydrogenase: BVH74_00990.

Modules complete in this genome:
Valine/isoleucine biosynthesis, pyruvate => valine / 2-oxobutanoate => isoleucine (M00019)
Cysteine biosynthesis, serine => cysteine (M00021)
Shikimate pathway, phosphoenolpyruvate + erythrose-4P => chorismate (M00022)
Tryptophan biosynthesis, chorismate => tryptophan (M00023)
Phenylalanine biosynthesis, chorismate => phenylpyruvate => phenylalanine (M00024)
Histidine biosynthesis, PRPP => histidine (M00026)
Ectoine biosynthesis, aspartate => ectoine (M00033)
Glycolysis, core module involving three-carbon compounds (M00002)
Lysine biosynthesis, succinyl-DAP pathway, aspartate => lysine (M00016)
Isoleucine biosynthesis, threonine => 2-oxobutanoate => isoleucine (M00570)
Leucine biosynthesis, 2-oxoisovalerate => 2-oxoisocaproate (M00432)
